One subsystem of Path2Models BMID000000140881, a genome-scale metabolic model of Ilyobacter polytropus (strain DSM 2926 / CuHBu1): 11 reactions and 10 genes.
The model assigns no subsystems; reactions are grouped by the KEGG pathway of their KEGG reaction, so a group may be only a fragment of its pathway. Arrows are two-way because the pipeline did not curate directions.

reaction | equation | compartment | EC | gene rule | PMID
ATP:thiamine-diphosphate phosphotransferase | Thiamin triphosphate + ADP ⇌ ATP + Thiamine diphosphate | intracellular | 2.7.4.15, 2.7.6.2 | Ilyop_1344 | -
ATP:thiamine diphosphotransferase | H(+) + AMP + Thiamine diphosphate ⇌ ATP + Thiamine | intracellular | 2.7.6.2 | Ilyop_1344 | -
Thiamin-triphosphate phosphohydrolase | Thiamin triphosphate + H2O ⇌ H(+) + Thiamine diphosphate + phosphate | intracellular | 3.6.1.28 | Ilyop_1344 | -
ATP:thiamin-phosphate phosphotransferase | ATP + thiamine(1+) monophosphate(2-) ⇌ ADP + Thiamine diphosphate | intracellular | 2.7.4.16 | - | -
L-cysteine:[ThiI] sulfurtransferase | L-cysteine zwitterion + [Enzyme]-cysteine ⇌ L-alanine zwitterion + [Enzyme]-S-sulfanylcysteine | intracellular | 2.8.1.7 | Ilyop_1753 or Ilyop_2793 | -
R03472 | 4-amino-5-hydroxymethyl-2-methylpyrimidine ⇌ 5-amino-1-(5-phosphonato-D-ribosyl)imidazol-3-ium | intracellular | - | Ilyop_1181 | -
2-methyl-4-amino-5-hydroxymethylpyrimidine-diphosphate:4-methyl-5-(2-phosphoethyl)-thiazole 2-methyl-4-aminopyridine-5-methenyltransferase | H(+) + 2-Methyl-4-amino-5-hydroxymethylpyrimidine diphosphate + 4-methyl-5-(2-phosphonatooxyethyl)thiazole(2-) ⇌ diphosphate(3-) + thiamine(1+) monophosphate(2-) | intracellular | 2.5.1.3 | Ilyop_1186 or MetaCyc_GJ9I_2325_MONOMER or MetaCyc_GJ9I_1212_MONOMER | -
ATP:[ThiS] adenylyltransferase | diphosphate(3-) + C15813 ⇌ C15810 + ATP | intracellular | 2.7.7.73 | Ilyop_1185 | -
1-Deoxy-D-xylulose-5-phosphate pyruvate-lyase (carboxylating) | H(+) + pyruvate + D-glyceraldehyde 3-phosphate ⇌ CO(2) + 1-deoxy-D-xylulose 5-phosphate(2-) | intracellular | 2.2.1.7 | Ilyop_1716 or MetaCyc_GJ9I_1747_MONOMER | -
ATP:4-methyl-5-(2-hydroxyethyl)-thiazole 2-phosphotransferase | H(+) + ADP + 4-methyl-5-(2-phosphonatooxyethyl)thiazole(2-) ⇌ ATP + 5-(2-hydroxyethyl)-4-methylthiazole | intracellular | 2.7.1.50 | MetaCyc_GJ9I_1212_MONOMER | -
2-(2-carboxy-4-methylthiazol-5-yl)ethyl phosphate isomerase | 2-(2-carboxy-4-methylthiazol-5-yl)ethyl phosphate ⇌ (R,Z)- 2-(2-carboxy-4-methylthiazol-5(2H)-ylidene)ethyl phosphate | intracellular | 5.3.99.10 | - | -

Genes: Ilyop_1344, Ilyop_1753, Ilyop_2793, Ilyop_1185, Ilyop_1181, Ilyop_1186, MetaCyc_GJ9I_2325_MONOMER, MetaCyc_GJ9I_1212_MONOMER, Ilyop_1716, MetaCyc_GJ9I_1747_MONOMER

Subsystem: Thiamine metabolism